Reactions with no subsystem in Saccharomyces cerevisiae S288C (part 129 of 154)
Subsystem of pcYeast (hongzhonglu/Unified_Yeast_GEMs_Database), a genome-scale metabolic model of Saccharomyces cerevisiae S288C. It holds 16594 reactions and 677 genes.

14500. biosynthesis of YMR203W Peptide (YMR203W_translation)
   1638 H2O + 862 ATP + 776 GTP + 12 Ala-tRNA(GCA) + 4 Ala-tRNA(GCC) + Ala-tRNA(GCG) + 13 Ala-tRNA(GCU) + 7 Arg-tRNA(AGA) + 3 Arg-tRNA(CGU) + 13 Asn-tRNA(AAC) + 9 Asn-tRNA(AAU) + 5 Asp-tRNA(GAC) + 14 Asp-tRNA(GAU) + 24 Gln-tRNA(CAA) + 4 Gln-tRNA(CAG) + 11 Glu-tRNA(GAA) + 5 Glu-tRNA(GAG) + 4 Gly-tRNA(GGC) + 2 Gly-tRNA(GGG) + 24 Gly-tRNA(GGU) + 2 His-tRNA(CAC) + 2 His-tRNA(CAU) + 3 Ile-tRNA(AUA) + 4 Ile-tRNA(AUC) + 9 Ile-tRNA(AUU) + 8 Leu-tRNA(CUA) + 4 Leu-tRNA(CUG) + 2 Leu-tRNA(CUU) + 15 Leu-tRNA(UUA) + 13 Leu-tRNA(UUG) + 4 Lys-tRNA(AAA) + 15 Lys-tRNA(AAG) + Met1-tRNA(AUG1) + 5 Met2-tRNA(AUG) + 8 Phe-tRNA(UUC) + 13 Phe-tRNA(UUU) + 9 Pro-tRNA(CCA) + 2 Pro-tRNA(CCC) + 8 Pro-tRNA(CCU) + 2 Ser-tRNA(AGC) + 4 Ser-tRNA(UCA) + 12 Ser-tRNA(UCC) + 3 Ser-tRNA(UCG) + 15 Ser-tRNA(UCU) + 5 Thr-tRNA(ACA) + 5 Thr-tRNA(ACC) + 15 Thr-tRNA(ACU) + 3 Trp-tRNA(UGG) + 5 Tyr-tRNA(UAC) + 6 Tyr-tRNA(UAU) + 3 Val-tRNA(GUA) + 6 Val-tRNA(GUC) + 4 Val-tRNA(GUG) + 10 Val-tRNA(GUU) + 2 Cys-tRNA(UGC) + 2 Cys-tRNA(UGU) + Pro-tRNA(CCG) + Ser-tRNA(AGU) + Thr-tRNA(ACG) => 1638 H+ + 1638 phosphate + 862 ADP + 776 GDP + 4 tRNA(AAA) + 13 tRNA(AAC) + 15 tRNA(AAG) + 9 tRNA(AAU) + 5 tRNA(ACA) + 5 tRNA(ACC) + 15 tRNA(ACU) + 7 tRNA(AGA) + 2 tRNA(AGC) + 3 tRNA(AUA) + 4 tRNA(AUC) + 5 tRNA(AUG) + tRNA(AUG1) + 9 tRNA(AUU) + 24 tRNA(CAA) + 2 tRNA(CAC) + 4 tRNA(CAG) + 2 tRNA(CAU) + 9 tRNA(CCA) + 2 tRNA(CCC) + 8 tRNA(CCU) + 3 tRNA(CGU) + 8 tRNA(CUA) + 4 tRNA(CUG) + 2 tRNA(CUU) + 11 tRNA(GAA) + 5 tRNA(GAC) + 5 tRNA(GAG) + 14 tRNA(GAU) + 12 tRNA(GCA) + 4 tRNA(GCC) + tRNA(GCG) + 13 tRNA(GCU) + 4 tRNA(GGC) + 2 tRNA(GGG) + 24 tRNA(GGU) + 3 tRNA(GUA) + 6 tRNA(GUC) + 4 tRNA(GUG) + 10 tRNA(GUU) + 5 tRNA(UAC) + 6 tRNA(UAU) + 4 tRNA(UCA) + 12 tRNA(UCC) + 3 tRNA(UCG) + 15 tRNA(UCU) + 3 tRNA(UGG) + 15 tRNA(UUA) + 8 tRNA(UUC) + 13 tRNA(UUG) + 13 tRNA(UUU) + tRNA(ACG) + tRNA(AGU) + tRNA(CCG) + 2 tRNA(UGC) + 2 tRNA(UGU) + YMR203W_peptide  (cytoplasm)
   Genes: Ribosome

14501. YMR203W folding (YMR203W_folding_cytoplasm)
   YMR203W_peptide => YMR203W_folding  (cytoplasm)

14502. YMR203W Misfolding (YMR203W_misfolding_cytoplasm)
   YMR203W_folding => YMR203W_misfolding  (cytoplasm)

14503. YMR203W refolding (YMR203W_refolding_cytoplasm)
   YMR203W_misfolding => YMR203W_folding  (cytoplasm)

14504. YMR203W Misfolding degradation (YMR203W_degradation_misfolding_cytoplasm)
   YMR203W_misfolding => YMR203W_subunit  (cytoplasm)

14505. biosynthesis of YNL131W Peptide (YNL131W_translation)
   672 H2O + 366 ATP + 306 GTP + 3 Ala-tRNA(GCA) + 4 Ala-tRNA(GCC) + 7 Ala-tRNA(GCU) + 4 Arg-tRNA(AGA) + 4 Asn-tRNA(AAC) + 6 Asn-tRNA(AAU) + 6 Asp-tRNA(GAC) + 11 Asp-tRNA(GAU) + 6 Gln-tRNA(CAA) + 2 Gln-tRNA(CAG) + 14 Glu-tRNA(GAA) + 4 Gly-tRNA(GGU) + 2 Ile-tRNA(AUA) + 3 Ile-tRNA(AUC) + 3 Ile-tRNA(AUU) + 2 Leu-tRNA(CUA) + Leu-tRNA(CUC) + 2 Leu-tRNA(CUU) + 6 Leu-tRNA(UUA) + 5 Leu-tRNA(UUG) + 4 Lys-tRNA(AAA) + 3 Lys-tRNA(AAG) + Met1-tRNA(AUG1) + Met2-tRNA(AUG) + Phe-tRNA(UUC) + 8 Phe-tRNA(UUU) + 3 Pro-tRNA(CCA) + Pro-tRNA(CCC) + Ser-tRNA(AGC) + 3 Ser-tRNA(UCC) + 5 Ser-tRNA(UCU) + 6 Thr-tRNA(ACA) + 2 Thr-tRNA(ACC) + 4 Thr-tRNA(ACU) + Trp-tRNA(UGG) + 4 Val-tRNA(GUC) + 3 Val-tRNA(GUG) + 3 Val-tRNA(GUU) + Gly-tRNA(GGA) + 2 Ser-tRNA(AGU) => 672 H+ + 672 phosphate + 366 ADP + 306 GDP + 4 tRNA(AAA) + 4 tRNA(AAC) + 3 tRNA(AAG) + 6 tRNA(AAU) + 6 tRNA(ACA) + 2 tRNA(ACC) + 4 tRNA(ACU) + 4 tRNA(AGA) + tRNA(AGC) + 2 tRNA(AUA) + 3 tRNA(AUC) + tRNA(AUG) + tRNA(AUG1) + 3 tRNA(AUU) + 6 tRNA(CAA) + 2 tRNA(CAG) + 3 tRNA(CCA) + tRNA(CCC) + 2 tRNA(CUA) + tRNA(CUC) + 2 tRNA(CUU) + 14 tRNA(GAA) + 6 tRNA(GAC) + 11 tRNA(GAU) + 3 tRNA(GCA) + 4 tRNA(GCC) + 7 tRNA(GCU) + 4 tRNA(GGU) + 4 tRNA(GUC) + 3 tRNA(GUG) + 3 tRNA(GUU) + 3 tRNA(UCC) + 5 tRNA(UCU) + tRNA(UGG) + 6 tRNA(UUA) + tRNA(UUC) + 5 tRNA(UUG) + 8 tRNA(UUU) + 2 tRNA(AGU) + tRNA(GGA) + YNL131W_peptide  (cytoplasm)
   Genes: Ribosome

14506. YNL131W folding (YNL131W_folding_cytoplasm)
   YNL131W_peptide => YNL131W_folding  (cytoplasm)

14507. YNL131W Misfolding (YNL131W_misfolding_cytoplasm)
   YNL131W_folding => YNL131W_misfolding  (cytoplasm)

14508. YNL131W refolding (YNL131W_refolding_cytoplasm)
   YNL131W_misfolding => YNL131W_folding  (cytoplasm)

14509. YNL131W Misfolding degradation (YNL131W_degradation_misfolding_cytoplasm)
   YNL131W_misfolding => YNL131W_subunit  (cytoplasm)

14510. biosynthesis of YGR082W Peptide (YGR082W_translation)
   796 H2O + 428 ATP + 368 GTP + 3 Ala-tRNA(GCA) + 10 Ala-tRNA(GCC) + Ala-tRNA(GCG) + 10 Ala-tRNA(GCU) + 6 Arg-tRNA(AGA) + Arg-tRNA(CGU) + 3 Asn-tRNA(AAC) + 3 Asn-tRNA(AAU) + 3 Asp-tRNA(GAC) + 5 Asp-tRNA(GAU) + 8 Gln-tRNA(CAA) + 3 Gln-tRNA(CAG) + 15 Glu-tRNA(GAA) + Glu-tRNA(GAG) + Gly-tRNA(GGC) + 3 Gly-tRNA(GGU) + His-tRNA(CAU) + 2 Ile-tRNA(AUA) + 5 Ile-tRNA(AUC) + 6 Ile-tRNA(AUU) + Leu-tRNA(CUA) + Leu-tRNA(CUC) + 2 Leu-tRNA(CUG) + 6 Leu-tRNA(UUA) + 4 Leu-tRNA(UUG) + 5 Lys-tRNA(AAA) + 8 Lys-tRNA(AAG) + Met1-tRNA(AUG1) + 4 Met2-tRNA(AUG) + 3 Phe-tRNA(UUC) + 3 Phe-tRNA(UUU) + Pro-tRNA(CCA) + 2 Pro-tRNA(CCC) + 6 Pro-tRNA(CCU) + 2 Ser-tRNA(AGC) + Ser-tRNA(UCA) + 5 Ser-tRNA(UCC) + Ser-tRNA(UCG) + 3 Ser-tRNA(UCU) + 3 Thr-tRNA(ACA) + 4 Thr-tRNA(ACC) + 2 Thr-tRNA(ACU) + 4 Tyr-tRNA(UAC) + 4 Tyr-tRNA(UAU) + 2 Val-tRNA(GUA) + 3 Val-tRNA(GUG) + 5 Val-tRNA(GUU) + 2 Arg-tRNA(AGG) + 3 Gly-tRNA(GGA) + Pro-tRNA(CCG) + Ser-tRNA(AGU) => 796 H+ + 796 phosphate + 428 ADP + 368 GDP + 5 tRNA(AAA) + 3 tRNA(AAC) + 8 tRNA(AAG) + 3 tRNA(AAU) + 3 tRNA(ACA) + 4 tRNA(ACC) + 2 tRNA(ACU) + 6 tRNA(AGA) + 2 tRNA(AGC) + 2 tRNA(AUA) + 5 tRNA(AUC) + 4 tRNA(AUG) + tRNA(AUG1) + 6 tRNA(AUU) + 8 tRNA(CAA) + 3 tRNA(CAG) + tRNA(CAU) + tRNA(CCA) + 2 tRNA(CCC) + 6 tRNA(CCU) + tRNA(CGU) + tRNA(CUA) + tRNA(CUC) + 2 tRNA(CUG) + 15 tRNA(GAA) + 3 tRNA(GAC) + tRNA(GAG) + 5 tRNA(GAU) + 3 tRNA(GCA) + 10 tRNA(GCC) + tRNA(GCG) + 10 tRNA(GCU) + tRNA(GGC) + 3 tRNA(GGU) + 2 tRNA(GUA) + 3 tRNA(GUG) + 5 tRNA(GUU) + 4 tRNA(UAC) + 4 tRNA(UAU) + tRNA(UCA) + 5 tRNA(UCC) + tRNA(UCG) + 3 tRNA(UCU) + 6 tRNA(UUA) + 3 tRNA(UUC) + 4 tRNA(UUG) + 3 tRNA(UUU) + 2 tRNA(AGG) + tRNA(AGU) + tRNA(CCG) + 3 tRNA(GGA) + YGR082W_peptide  (cytoplasm)
   Genes: Ribosome

14511. YGR082W folding (YGR082W_folding_cytoplasm)
   YGR082W_peptide => YGR082W_folding  (cytoplasm)

14512. YGR082W Misfolding (YGR082W_misfolding_cytoplasm)
   YGR082W_folding => YGR082W_misfolding  (cytoplasm)

14513. YGR082W refolding (YGR082W_refolding_cytoplasm)
   YGR082W_misfolding => YGR082W_folding  (cytoplasm)

14514. YGR082W Misfolding degradation (YGR082W_degradation_misfolding_cytoplasm)
   YGR082W_misfolding => YGR082W_subunit  (cytoplasm)

14515. biosynthesis of YNL070W Peptide (YNL070W_translation)
   312 H2O + 190 ATP + 122 GTP + 2 Ala-tRNA(GCA) + Arg-tRNA(AGA) + Arg-tRNA(CGU) + 2 Asn-tRNA(AAC) + 2 Asn-tRNA(AAU) + Asp-tRNA(GAU) + 2 Glu-tRNA(GAA) + 2 Gly-tRNA(GGC) + His-tRNA(CAC) + 2 His-tRNA(CAU) + 2 Ile-tRNA(AUC) + 2 Ile-tRNA(AUU) + Leu-tRNA(CUA) + Leu-tRNA(CUG) + 4 Leu-tRNA(UUA) + 4 Leu-tRNA(UUG) + 2 Lys-tRNA(AAA) + Met1-tRNA(AUG1) + Phe-tRNA(UUC) + 3 Phe-tRNA(UUU) + 4 Pro-tRNA(CCA) + Ser-tRNA(AGC) + Ser-tRNA(UCC) + 4 Ser-tRNA(UCU) + 3 Thr-tRNA(ACU) + 2 Trp-tRNA(UGG) + 2 Tyr-tRNA(UAU) + Val-tRNA(GUA) + 2 Val-tRNA(GUU) + Pro-tRNA(CCG) + 2 Ser-tRNA(AGU) => 312 H+ + 312 phosphate + 190 ADP + 122 GDP + 2 tRNA(AAA) + 2 tRNA(AAC) + 2 tRNA(AAU) + 3 tRNA(ACU) + tRNA(AGA) + tRNA(AGC) + 2 tRNA(AUC) + tRNA(AUG1) + 2 tRNA(AUU) + tRNA(CAC) + 2 tRNA(CAU) + 4 tRNA(CCA) + tRNA(CGU) + tRNA(CUA) + tRNA(CUG) + 2 tRNA(GAA) + tRNA(GAU) + 2 tRNA(GCA) + 2 tRNA(GGC) + tRNA(GUA) + 2 tRNA(GUU) + 2 tRNA(UAU) + tRNA(UCC) + 4 tRNA(UCU) + 2 tRNA(UGG) + 4 tRNA(UUA) + tRNA(UUC) + 4 tRNA(UUG) + 3 tRNA(UUU) + 2 tRNA(AGU) + tRNA(CCG) + YNL070W_peptide  (cytoplasm)
   Genes: Ribosome

14516. YNL070W folding (YNL070W_folding_cytoplasm)
   YNL070W_peptide => YNL070W_folding  (cytoplasm)

14517. YNL070W Misfolding (YNL070W_misfolding_cytoplasm)
   YNL070W_folding => YNL070W_misfolding  (cytoplasm)

14518. YNL070W refolding (YNL070W_refolding_cytoplasm)
   YNL070W_misfolding => YNL070W_folding  (cytoplasm)

14519. YNL070W Misfolding degradation (YNL070W_degradation_misfolding_cytoplasm)
   YNL070W_misfolding => YNL070W_subunit  (cytoplasm)

14520. biosynthesis of YOR045W Peptide (YOR045W_translation)
   322 H2O + 198 ATP + 124 GTP + 4 Ala-tRNA(GCA) + 3 Ala-tRNA(GCC) + 2 Ala-tRNA(GCG) + 3 Ala-tRNA(GCU) + Arg-tRNA(AGA) + Asn-tRNA(AAC) + 2 Asp-tRNA(GAC) + 5 Gln-tRNA(CAA) + Glu-tRNA(GAA) + Gly-tRNA(GGC) + 4 Gly-tRNA(GGU) + 2 Ile-tRNA(AUU) + 2 Leu-tRNA(CUA) + Leu-tRNA(CUC) + Leu-tRNA(UUA) + Leu-tRNA(UUG) + Lys-tRNA(AAA) + Lys-tRNA(AAG) + Met1-tRNA(AUG1) + 4 Met2-tRNA(AUG) + 4 Phe-tRNA(UUC) + 2 Phe-tRNA(UUU) + 6 Pro-tRNA(CCA) + Ser-tRNA(UCA) + Ser-tRNA(UCC) + 2 Ser-tRNA(UCU) + Thr-tRNA(ACA) + Tyr-tRNA(UAC) + 2 Val-tRNA(GUU) => 322 H+ + 322 phosphate + 198 ADP + 124 GDP + tRNA(AAA) + tRNA(AAC) + tRNA(AAG) + tRNA(ACA) + tRNA(AGA) + 4 tRNA(AUG) + tRNA(AUG1) + 2 tRNA(AUU) + 5 tRNA(CAA) + 6 tRNA(CCA) + 2 tRNA(CUA) + tRNA(CUC) + tRNA(GAA) + 2 tRNA(GAC) + 4 tRNA(GCA) + 3 tRNA(GCC) + 2 tRNA(GCG) + 3 tRNA(GCU) + tRNA(GGC) + 4 tRNA(GGU) + 2 tRNA(GUU) + tRNA(UAC) + tRNA(UCA) + tRNA(UCC) + 2 tRNA(UCU) + tRNA(UUA) + 4 tRNA(UUC) + tRNA(UUG) + 2 tRNA(UUU) + YOR045W_peptide  (cytoplasm)
   Genes: Ribosome

14521. YOR045W folding (YOR045W_folding_cytoplasm)
   YOR045W_peptide => YOR045W_folding  (cytoplasm)

14522. YOR045W Misfolding (YOR045W_misfolding_cytoplasm)
   YOR045W_folding => YOR045W_misfolding  (cytoplasm)

14523. YOR045W refolding (YOR045W_refolding_cytoplasm)
   YOR045W_misfolding => YOR045W_folding  (cytoplasm)

14524. YOR045W Misfolding degradation (YOR045W_degradation_misfolding_cytoplasm)
   YOR045W_misfolding => YOR045W_subunit  (cytoplasm)

14525. biosynthesis of YPR133W-A Peptide (YPR133WA_translation)
   239 H2O + 137 ATP + 102 GTP + Ala-tRNA(GCC) + Ala-tRNA(GCG) + 3 Ala-tRNA(GCU) + Arg-tRNA(AGA) + 4 Gln-tRNA(CAA) + 2 Gln-tRNA(CAG) + 3 Glu-tRNA(GAA) + 3 Glu-tRNA(GAG) + Gly-tRNA(GGU) + 2 His-tRNA(CAU) + Ile-tRNA(AUC) + Leu-tRNA(CUA) + Leu-tRNA(CUU) + 2 Leu-tRNA(UUG) + 5 Lys-tRNA(AAA) + Lys-tRNA(AAG) + Met1-tRNA(AUG1) + Met2-tRNA(AUG) + 2 Phe-tRNA(UUU) + Pro-tRNA(CCA) + Pro-tRNA(CCU) + 2 Ser-tRNA(UCC) + Thr-tRNA(ACC) + Thr-tRNA(ACU) + 3 Trp-tRNA(UGG) + Tyr-tRNA(UAU) + Val-tRNA(GUC) + 2 Val-tRNA(GUG) + Val-tRNA(GUU) => 239 H+ + 239 phosphate + 137 ADP + 102 GDP + 5 tRNA(AAA) + tRNA(AAG) + tRNA(ACC) + tRNA(ACU) + tRNA(AGA) + tRNA(AUC) + tRNA(AUG) + tRNA(AUG1) + 4 tRNA(CAA) + 2 tRNA(CAG) + 2 tRNA(CAU) + tRNA(CCA) + tRNA(CCU) + tRNA(CUA) + tRNA(CUU) + 3 tRNA(GAA) + 3 tRNA(GAG) + tRNA(GCC) + tRNA(GCG) + 3 tRNA(GCU) + tRNA(GGU) + tRNA(GUC) + 2 tRNA(GUG) + tRNA(GUU) + tRNA(UAU) + 2 tRNA(UCC) + 3 tRNA(UGG) + 2 tRNA(UUG) + 2 tRNA(UUU) + YPR133W-A_peptide  (cytoplasm)
   Genes: Ribosome

14526. YPR133W-A folding (YPR133WA_folding_cytoplasm)
   YPR133W-A_peptide => YPR133W-A_folding  (cytoplasm)

14527. YPR133W-A Misfolding (YPR133WA_misfolding_cytoplasm)
   YPR133W-A_folding => YPR133W-A_misfolding  (cytoplasm)

14528. YPR133W-A refolding (YPR133WA_refolding_cytoplasm)
   YPR133W-A_misfolding => YPR133W-A_folding  (cytoplasm)

14529. YPR133W-A Misfolding degradation (YPR133WA_degradation_misfolding_cytoplasm)
   YPR133W-A_misfolding => YPR133W-A_subunit  (cytoplasm)

14530. biosynthesis of YPL063W Peptide (YPL063W_translation)
   2087 H2O + 1133 ATP + 954 GTP + 7 Ala-tRNA(GCA) + 7 Ala-tRNA(GCC) + Ala-tRNA(GCG) + 7 Ala-tRNA(GCU) + 15 Arg-tRNA(AGA) + Arg-tRNA(CGU) + 11 Asn-tRNA(AAC) + 9 Asn-tRNA(AAU) + 14 Asp-tRNA(GAC) + 17 Asp-tRNA(GAU) + 16 Gln-tRNA(CAA) + 4 Gln-tRNA(CAG) + 28 Glu-tRNA(GAA) + 14 Glu-tRNA(GAG) + 7 Gly-tRNA(GGC) + Gly-tRNA(GGG) + 10 Gly-tRNA(GGU) + 2 His-tRNA(CAC) + 6 His-tRNA(CAU) + 2 Ile-tRNA(AUA) + 7 Ile-tRNA(AUC) + 14 Ile-tRNA(AUU) + 5 Leu-tRNA(CUA) + 2 Leu-tRNA(CUC) + 5 Leu-tRNA(CUG) + 6 Leu-tRNA(CUU) + 11 Leu-tRNA(UUA) + 18 Leu-tRNA(UUG) + 27 Lys-tRNA(AAA) + 24 Lys-tRNA(AAG) + Met1-tRNA(AUG1) + 13 Met2-tRNA(AUG) + 11 Phe-tRNA(UUC) + 11 Phe-tRNA(UUU) + 14 Pro-tRNA(CCA) + 10 Pro-tRNA(CCU) + 2 Ser-tRNA(AGC) + 7 Ser-tRNA(UCA) + 7 Ser-tRNA(UCC) + 5 Ser-tRNA(UCG) + 11 Ser-tRNA(UCU) + 9 Thr-tRNA(ACA) + 4 Thr-tRNA(ACC) + 6 Thr-tRNA(ACU) + 6 Trp-tRNA(UGG) + 13 Tyr-tRNA(UAC) + 8 Tyr-tRNA(UAU) + 4 Val-tRNA(GUA) + Val-tRNA(GUC) + 4 Val-tRNA(GUG) + 9 Val-tRNA(GUU) + 5 Arg-tRNA(AGG) + Cys-tRNA(UGU) + 6 Gly-tRNA(GGA) + 2 Pro-tRNA(CCG) + 5 Ser-tRNA(AGU) + 3 Thr-tRNA(ACG) => 2087 H+ + 2087 phosphate + 1133 ADP + 954 GDP + 27 tRNA(AAA) + 11 tRNA(AAC) + 24 tRNA(AAG) + 9 tRNA(AAU) + 9 tRNA(ACA) + 4 tRNA(ACC) + 6 tRNA(ACU) + 15 tRNA(AGA) + 2 tRNA(AGC) + 2 tRNA(AUA) + 7 tRNA(AUC) + 13 tRNA(AUG) + tRNA(AUG1) + 14 tRNA(AUU) + 16 tRNA(CAA) + 2 tRNA(CAC) + 4 tRNA(CAG) + 6 tRNA(CAU) + 14 tRNA(CCA) + 10 tRNA(CCU) + tRNA(CGU) + 5 tRNA(CUA) + 2 tRNA(CUC) + 5 tRNA(CUG) + 6 tRNA(CUU) + 28 tRNA(GAA) + 14 tRNA(GAC) + 14 tRNA(GAG) + 17 tRNA(GAU) + 7 tRNA(GCA) + 7 tRNA(GCC) + tRNA(GCG) + 7 tRNA(GCU) + 7 tRNA(GGC) + tRNA(GGG) + 10 tRNA(GGU) + 4 tRNA(GUA) + tRNA(GUC) + 4 tRNA(GUG) + 9 tRNA(GUU) + 13 tRNA(UAC) + 8 tRNA(UAU) + 7 tRNA(UCA) + 7 tRNA(UCC) + 5 tRNA(UCG) + 11 tRNA(UCU) + 6 tRNA(UGG) + 11 tRNA(UUA) + 11 tRNA(UUC) + 18 tRNA(UUG) + 11 tRNA(UUU) + 3 tRNA(ACG) + 5 tRNA(AGG) + 5 tRNA(AGU) + 2 tRNA(CCG) + 6 tRNA(GGA) + tRNA(UGU) + YPL063W_peptide  (cytoplasm)
   Genes: Ribosome

14531. YPL063W folding (YPL063W_folding_cytoplasm)
   YPL063W_peptide => YPL063W_folding  (cytoplasm)

14532. YPL063W Misfolding (YPL063W_misfolding_cytoplasm)
   YPL063W_folding => YPL063W_misfolding  (cytoplasm)

14533. YPL063W refolding (YPL063W_refolding_cytoplasm)
   YPL063W_misfolding => YPL063W_folding  (cytoplasm)

14534. biosynthesis of TIM22 Complex (TIM22_Complex_biosynthesis)
   YPL063W_folding [cytoplasm] + YIL022W_folding [cytoplasm] + YNR017W_folding [cytoplasm] + YGR033C_folding [cytoplasm] + YJL143W_folding [cytoplasm] + YLR008C_folding [cytoplasm] + YJL104W_folding [cytoplasm] + YJR045C_folding [cytoplasm] + YOR232W_folding [cytoplasm] + YLR163C_folding [cytoplasm] + YHR024C_folding [cytoplasm] => TIM22 [mitochondrion]

14535. Degradation of TIM22 (TIM22_degradation)
   TIM22 [mitochondrion] => YPL063W_subunit [cytoplasm] + YIL022W_subunit [cytoplasm] + YNR017W_subunit [cytoplasm] + YGR033C_subunit [cytoplasm] + YJL143W_subunit [cytoplasm] + YLR008C_subunit [cytoplasm] + YJL104W_subunit [cytoplasm] + YJR045C_subunit [cytoplasm] + YOR232W_subunit [cytoplasm] + YLR163C_subunit [cytoplasm] + YHR024C_subunit [cytoplasm]

14536. degradation of YPL063W Peptide (YPL063W_subunit_degradation)
   618 H2O + 618 ATP + YPL063W_subunit => 618 H+ + 618 phosphate + 42 L-glutamate + 14 L-methionine + 22 L-alanine + 20 L-glutamine + 618 ADP + 31 L-aspartate + 24 L-glycine + 21 L-arginine + 20 L-asparagine + 37 L-serine + L-cysteine + 8 L-histidine + 23 L-isoleucine + 26 L-proline + 22 L-threonine + 6 L-tryptophan + 21 L-tyrosine + 47 L-leucine + 51 L-lysine + 22 L-phenylalanine + 18 L-valine  (cytoplasm)
   Genes: Proteasome

14537. degradation of YPL063W Peptide (YPL063W_subunit_degradation)
   618 H2O + 618 ATP + YPL063W_subunit => 618 H+ + 618 phosphate + 42 L-glutamate + 14 L-methionine + 22 L-alanine + 20 L-glutamine + 618 ADP + 31 L-aspartate + 24 L-glycine + 21 L-arginine + 20 L-asparagine + 37 L-serine + L-cysteine + 8 L-histidine + 23 L-isoleucine + 26 L-proline + 22 L-threonine + 6 L-tryptophan + 21 L-tyrosine + 47 L-leucine + 51 L-lysine + 22 L-phenylalanine + 18 L-valine  (cytoplasm)
   Genes: Proteasome

14538. degradation of YPL063W Peptide (YPL063W_subunit_degradation)
   618 H2O + 618 ATP + YPL063W_subunit => 618 H+ + 618 phosphate + 42 L-glutamate + 14 L-methionine + 22 L-alanine + 20 L-glutamine + 618 ADP + 31 L-aspartate + 24 L-glycine + 21 L-arginine + 20 L-asparagine + 37 L-serine + L-cysteine + 8 L-histidine + 23 L-isoleucine + 26 L-proline + 22 L-threonine + 6 L-tryptophan + 21 L-tyrosine + 47 L-leucine + 51 L-lysine + 22 L-phenylalanine + 18 L-valine  (cytoplasm)
   Genes: Proteasome

14539. degradation of YIL022W Peptide (YIL022W_subunit_degradation)
   560 H2O + 560 ATP + YIL022W_subunit => 560 H+ + 560 phosphate + 41 L-glutamate + 6 L-methionine + 33 L-alanine + 18 L-glutamine + 560 ADP + 20 L-aspartate + 28 L-glycine + 32 L-arginine + 12 L-asparagine + 34 L-serine + L-cysteine + 4 L-histidine + 24 L-isoleucine + 10 L-proline + 31 L-threonine + 5 L-tryptophan + 13 L-tyrosine + 28 L-leucine + 43 L-lysine + 19 L-phenylalanine + 29 L-valine  (cytoplasm)
   Genes: Proteasome

14540. degradation of YIL022W Peptide (YIL022W_subunit_degradation)
   560 H2O + 560 ATP + YIL022W_subunit => 560 H+ + 560 phosphate + 41 L-glutamate + 6 L-methionine + 33 L-alanine + 18 L-glutamine + 560 ADP + 20 L-aspartate + 28 L-glycine + 32 L-arginine + 12 L-asparagine + 34 L-serine + L-cysteine + 4 L-histidine + 24 L-isoleucine + 10 L-proline + 31 L-threonine + 5 L-tryptophan + 13 L-tyrosine + 28 L-leucine + 43 L-lysine + 19 L-phenylalanine + 29 L-valine  (cytoplasm)
   Genes: Proteasome

14541. degradation of YIL022W Peptide (YIL022W_subunit_degradation)
   560 H2O + 560 ATP + YIL022W_subunit => 560 H+ + 560 phosphate + 41 L-glutamate + 6 L-methionine + 33 L-alanine + 18 L-glutamine + 560 ADP + 20 L-aspartate + 28 L-glycine + 32 L-arginine + 12 L-asparagine + 34 L-serine + L-cysteine + 4 L-histidine + 24 L-isoleucine + 10 L-proline + 31 L-threonine + 5 L-tryptophan + 13 L-tyrosine + 28 L-leucine + 43 L-lysine + 19 L-phenylalanine + 29 L-valine  (cytoplasm)
   Genes: Proteasome

14542. degradation of YNR017W Peptide (YNR017W_subunit_degradation)
   288 H2O + 288 ATP + YNR017W_subunit => 288 H+ + 288 phosphate + 8 L-glutamate + 6 L-methionine + 18 L-alanine + 7 L-glutamine + 288 ADP + 11 L-aspartate + 31 L-glycine + 5 L-arginine + 12 L-asparagine + 18 L-serine + 3 L-cysteine + 4 L-histidine + 12 L-isoleucine + 11 L-proline + 12 L-threonine + 3 L-tryptophan + 5 L-tyrosine + 29 L-leucine + 14 L-lysine + 5 L-phenylalanine + 8 L-valine  (cytoplasm)
   Genes: Proteasome

14543. degradation of YNR017W Peptide (YNR017W_subunit_degradation)
   288 H2O + 288 ATP + YNR017W_subunit => 288 H+ + 288 phosphate + 8 L-glutamate + 6 L-methionine + 18 L-alanine + 7 L-glutamine + 288 ADP + 11 L-aspartate + 31 L-glycine + 5 L-arginine + 12 L-asparagine + 18 L-serine + 3 L-cysteine + 4 L-histidine + 12 L-isoleucine + 11 L-proline + 12 L-threonine + 3 L-tryptophan + 5 L-tyrosine + 29 L-leucine + 14 L-lysine + 5 L-phenylalanine + 8 L-valine  (cytoplasm)
   Genes: Proteasome

14544. degradation of YNR017W Peptide (YNR017W_subunit_degradation)
   288 H2O + 288 ATP + YNR017W_subunit => 288 H+ + 288 phosphate + 8 L-glutamate + 6 L-methionine + 18 L-alanine + 7 L-glutamine + 288 ADP + 11 L-aspartate + 31 L-glycine + 5 L-arginine + 12 L-asparagine + 18 L-serine + 3 L-cysteine + 4 L-histidine + 12 L-isoleucine + 11 L-proline + 12 L-threonine + 3 L-tryptophan + 5 L-tyrosine + 29 L-leucine + 14 L-lysine + 5 L-phenylalanine + 8 L-valine  (cytoplasm)
   Genes: Proteasome

14545. degradation of YGR033C Peptide (YGR033C_subunit_degradation)
   310 H2O + 310 ATP + YGR033C_subunit => 310 H+ + 310 phosphate + 9 L-glutamate + 4 L-methionine + 8 L-alanine + 5 L-glutamine + 310 ADP + 11 L-aspartate + 16 L-glycine + 17 L-arginine + 11 L-asparagine + 23 L-serine + L-cysteine + 7 L-histidine + 15 L-isoleucine + 13 L-proline + 15 L-threonine + 3 L-tryptophan + 9 L-tyrosine + 24 L-leucine + 25 L-lysine + 9 L-phenylalanine + 14 L-valine  (cytoplasm)
   Genes: Proteasome

14546. degradation of YGR033C Peptide (YGR033C_subunit_degradation)
   310 H2O + 310 ATP + YGR033C_subunit => 310 H+ + 310 phosphate + 9 L-glutamate + 4 L-methionine + 8 L-alanine + 5 L-glutamine + 310 ADP + 11 L-aspartate + 16 L-glycine + 17 L-arginine + 11 L-asparagine + 23 L-serine + L-cysteine + 7 L-histidine + 15 L-isoleucine + 13 L-proline + 15 L-threonine + 3 L-tryptophan + 9 L-tyrosine + 24 L-leucine + 25 L-lysine + 9 L-phenylalanine + 14 L-valine  (cytoplasm)
   Genes: Proteasome

14547. degradation of YGR033C Peptide (YGR033C_subunit_degradation)
   310 H2O + 310 ATP + YGR033C_subunit => 310 H+ + 310 phosphate + 9 L-glutamate + 4 L-methionine + 8 L-alanine + 5 L-glutamine + 310 ADP + 11 L-aspartate + 16 L-glycine + 17 L-arginine + 11 L-asparagine + 23 L-serine + L-cysteine + 7 L-histidine + 15 L-isoleucine + 13 L-proline + 15 L-threonine + 3 L-tryptophan + 9 L-tyrosine + 24 L-leucine + 25 L-lysine + 9 L-phenylalanine + 14 L-valine  (cytoplasm)
   Genes: Proteasome

14548. degradation of YJL143W Peptide (YJL143W_subunit_degradation)
   205 H2O + 205 ATP + YJL143W_subunit => 205 H+ + 205 phosphate + 4 L-glutamate + 5 L-methionine + 21 L-alanine + 4 L-glutamine + 205 ADP + 5 L-aspartate + 23 L-glycine + 10 L-arginine + 5 L-asparagine + 10 L-serine + 4 L-cysteine + 3 L-histidine + 9 L-isoleucine + 11 L-proline + 4 L-threonine + 5 L-tryptophan + L-tyrosine + 10 L-leucine + 5 L-lysine + 9 L-phenylalanine + 10 L-valine  (cytoplasm)
   Genes: Proteasome

14549. degradation of YJL143W Peptide (YJL143W_subunit_degradation)
   205 H2O + 205 ATP + YJL143W_subunit => 205 H+ + 205 phosphate + 4 L-glutamate + 5 L-methionine + 21 L-alanine + 4 L-glutamine + 205 ADP + 5 L-aspartate + 23 L-glycine + 10 L-arginine + 5 L-asparagine + 10 L-serine + 4 L-cysteine + 3 L-histidine + 9 L-isoleucine + 11 L-proline + 4 L-threonine + 5 L-tryptophan + L-tyrosine + 10 L-leucine + 5 L-lysine + 9 L-phenylalanine + 10 L-valine  (cytoplasm)
   Genes: Proteasome

14550. degradation of YJL143W Peptide (YJL143W_subunit_degradation)
   205 H2O + 205 ATP + YJL143W_subunit => 205 H+ + 205 phosphate + 4 L-glutamate + 5 L-methionine + 21 L-alanine + 4 L-glutamine + 205 ADP + 5 L-aspartate + 23 L-glycine + 10 L-arginine + 5 L-asparagine + 10 L-serine + 4 L-cysteine + 3 L-histidine + 9 L-isoleucine + 11 L-proline + 4 L-threonine + 5 L-tryptophan + L-tyrosine + 10 L-leucine + 5 L-lysine + 9 L-phenylalanine + 10 L-valine  (cytoplasm)
   Genes: Proteasome

14551. degradation of YLR008C Peptide (YLR008C_subunit_degradation)
   218 H2O + 218 ATP + YLR008C_subunit => 218 H+ + 218 phosphate + 7 L-glutamate + 5 L-methionine + 12 L-alanine + 8 L-glutamine + 218 ADP + 6 L-aspartate + 21 L-glycine + 2 L-arginine + 13 L-asparagine + 12 L-serine + 3 L-histidine + 9 L-isoleucine + 7 L-proline + 13 L-threonine + 4 L-tyrosine + 15 L-leucine + 17 L-lysine + 8 L-phenylalanine + 6 L-valine  (cytoplasm)
   Genes: Proteasome

14552. degradation of YLR008C Peptide (YLR008C_subunit_degradation)
   218 H2O + 218 ATP + YLR008C_subunit => 218 H+ + 218 phosphate + 7 L-glutamate + 5 L-methionine + 12 L-alanine + 8 L-glutamine + 218 ADP + 6 L-aspartate + 21 L-glycine + 2 L-arginine + 13 L-asparagine + 12 L-serine + 3 L-histidine + 9 L-isoleucine + 7 L-proline + 13 L-threonine + 4 L-tyrosine + 15 L-leucine + 17 L-lysine + 8 L-phenylalanine + 6 L-valine  (cytoplasm)
   Genes: Proteasome

14553. degradation of YLR008C Peptide (YLR008C_subunit_degradation)
   218 H2O + 218 ATP + YLR008C_subunit => 218 H+ + 218 phosphate + 7 L-glutamate + 5 L-methionine + 12 L-alanine + 8 L-glutamine + 218 ADP + 6 L-aspartate + 21 L-glycine + 2 L-arginine + 13 L-asparagine + 12 L-serine + 3 L-histidine + 9 L-isoleucine + 7 L-proline + 13 L-threonine + 4 L-tyrosine + 15 L-leucine + 17 L-lysine + 8 L-phenylalanine + 6 L-valine  (cytoplasm)
   Genes: Proteasome

14554. degradation of YJL104W Peptide (YJL104W_subunit_degradation)
   193 H2O + 193 ATP + YJL104W_subunit => 193 H+ + 193 phosphate + 10 L-glutamate + 2 L-methionine + 19 L-alanine + 8 L-glutamine + 193 ADP + 6 L-aspartate + 13 L-glycine + 8 L-arginine + 12 L-asparagine + 14 L-serine + L-cysteine + L-histidine + 7 L-isoleucine + 3 L-proline + 7 L-threonine + L-tryptophan + 5 L-tyrosine + 7 L-leucine + 14 L-lysine + 6 L-phenylalanine + 5 L-valine  (cytoplasm)
   Genes: Proteasome

14555. degradation of YJL104W Peptide (YJL104W_subunit_degradation)
   193 H2O + 193 ATP + YJL104W_subunit => 193 H+ + 193 phosphate + 10 L-glutamate + 2 L-methionine + 19 L-alanine + 8 L-glutamine + 193 ADP + 6 L-aspartate + 13 L-glycine + 8 L-arginine + 12 L-asparagine + 14 L-serine + L-cysteine + L-histidine + 7 L-isoleucine + 3 L-proline + 7 L-threonine + L-tryptophan + 5 L-tyrosine + 7 L-leucine + 14 L-lysine + 6 L-phenylalanine + 5 L-valine  (cytoplasm)
   Genes: Proteasome

14556. degradation of YJL104W Peptide (YJL104W_subunit_degradation)
   193 H2O + 193 ATP + YJL104W_subunit => 193 H+ + 193 phosphate + 10 L-glutamate + 2 L-methionine + 19 L-alanine + 8 L-glutamine + 193 ADP + 6 L-aspartate + 13 L-glycine + 8 L-arginine + 12 L-asparagine + 14 L-serine + L-cysteine + L-histidine + 7 L-isoleucine + 3 L-proline + 7 L-threonine + L-tryptophan + 5 L-tyrosine + 7 L-leucine + 14 L-lysine + 6 L-phenylalanine + 5 L-valine  (cytoplasm)
   Genes: Proteasome

14557. degradation of YJR045C Peptide (YJR045C_subunit_degradation)
   850 H2O + 850 ATP + YJR045C_subunit => 850 H+ + 850 phosphate + 52 L-glutamate + 9 L-methionine + 61 L-alanine + 27 L-glutamine + 850 ADP + 37 L-aspartate + 48 L-glycine + 30 L-arginine + 39 L-asparagine + 47 L-serine + 3 L-histidine + 42 L-isoleucine + 23 L-proline + 47 L-threonine + L-tryptophan + 7 L-tyrosine + 49 L-leucine + 51 L-lysine + 23 L-phenylalanine + 58 L-valine  (cytoplasm)
   Genes: Proteasome

14558. degradation of YJR045C Peptide (YJR045C_subunit_degradation)
   850 H2O + 850 ATP + YJR045C_subunit => 850 H+ + 850 phosphate + 52 L-glutamate + 9 L-methionine + 61 L-alanine + 27 L-glutamine + 850 ADP + 37 L-aspartate + 48 L-glycine + 30 L-arginine + 39 L-asparagine + 47 L-serine + 3 L-histidine + 42 L-isoleucine + 23 L-proline + 47 L-threonine + L-tryptophan + 7 L-tyrosine + 49 L-leucine + 51 L-lysine + 23 L-phenylalanine + 58 L-valine  (cytoplasm)
   Genes: Proteasome

14559. degradation of YJR045C Peptide (YJR045C_subunit_degradation)
   850 H2O + 850 ATP + YJR045C_subunit => 850 H+ + 850 phosphate + 52 L-glutamate + 9 L-methionine + 61 L-alanine + 27 L-glutamine + 850 ADP + 37 L-aspartate + 48 L-glycine + 30 L-arginine + 39 L-asparagine + 47 L-serine + 3 L-histidine + 42 L-isoleucine + 23 L-proline + 47 L-threonine + L-tryptophan + 7 L-tyrosine + 49 L-leucine + 51 L-lysine + 23 L-phenylalanine + 58 L-valine  (cytoplasm)
   Genes: Proteasome

14560. degradation of YOR232W Peptide (YOR232W_subunit_degradation)
   296 H2O + 296 ATP + YOR232W_subunit => 296 H+ + 296 phosphate + 23 L-glutamate + 5 L-methionine + 16 L-alanine + 10 L-glutamine + 296 ADP + 15 L-aspartate + 9 L-glycine + 15 L-arginine + 10 L-asparagine + 15 L-serine + 4 L-histidine + 7 L-isoleucine + 11 L-proline + 15 L-threonine + 2 L-tyrosine + 19 L-leucine + 24 L-lysine + 15 L-phenylalanine + 13 L-valine  (cytoplasm)
   Genes: Proteasome

14561. degradation of YOR232W Peptide (YOR232W_subunit_degradation)
   296 H2O + 296 ATP + YOR232W_subunit => 296 H+ + 296 phosphate + 23 L-glutamate + 5 L-methionine + 16 L-alanine + 10 L-glutamine + 296 ADP + 15 L-aspartate + 9 L-glycine + 15 L-arginine + 10 L-asparagine + 15 L-serine + 4 L-histidine + 7 L-isoleucine + 11 L-proline + 15 L-threonine + 2 L-tyrosine + 19 L-leucine + 24 L-lysine + 15 L-phenylalanine + 13 L-valine  (cytoplasm)
   Genes: Proteasome

14562. degradation of YOR232W Peptide (YOR232W_subunit_degradation)
   296 H2O + 296 ATP + YOR232W_subunit => 296 H+ + 296 phosphate + 23 L-glutamate + 5 L-methionine + 16 L-alanine + 10 L-glutamine + 296 ADP + 15 L-aspartate + 9 L-glycine + 15 L-arginine + 10 L-asparagine + 15 L-serine + 4 L-histidine + 7 L-isoleucine + 11 L-proline + 15 L-threonine + 2 L-tyrosine + 19 L-leucine + 24 L-lysine + 15 L-phenylalanine + 13 L-valine  (cytoplasm)
   Genes: Proteasome

14563. degradation of YLR163C Peptide (YLR163C_subunit_degradation)
   600 H2O + 600 ATP + YLR163C_subunit => 600 H+ + 600 phosphate + 30 L-glutamate + 7 L-methionine + 35 L-alanine + 16 L-glutamine + 600 ADP + 24 L-aspartate + 29 L-glycine + 23 L-arginine + 27 L-asparagine + 41 L-serine + L-cysteine + 9 L-histidine + 36 L-isoleucine + 19 L-proline + 33 L-threonine + 5 L-tryptophan + 16 L-tyrosine + 37 L-leucine + 29 L-lysine + 12 L-phenylalanine + 33 L-valine  (cytoplasm)
   Genes: Proteasome

14564. degradation of YLR163C Peptide (YLR163C_subunit_degradation)
   600 H2O + 600 ATP + YLR163C_subunit => 600 H+ + 600 phosphate + 30 L-glutamate + 7 L-methionine + 35 L-alanine + 16 L-glutamine + 600 ADP + 24 L-aspartate + 29 L-glycine + 23 L-arginine + 27 L-asparagine + 41 L-serine + L-cysteine + 9 L-histidine + 36 L-isoleucine + 19 L-proline + 33 L-threonine + 5 L-tryptophan + 16 L-tyrosine + 37 L-leucine + 29 L-lysine + 12 L-phenylalanine + 33 L-valine  (cytoplasm)
   Genes: Proteasome

14565. degradation of YLR163C Peptide (YLR163C_subunit_degradation)
   600 H2O + 600 ATP + YLR163C_subunit => 600 H+ + 600 phosphate + 30 L-glutamate + 7 L-methionine + 35 L-alanine + 16 L-glutamine + 600 ADP + 24 L-aspartate + 29 L-glycine + 23 L-arginine + 27 L-asparagine + 41 L-serine + L-cysteine + 9 L-histidine + 36 L-isoleucine + 19 L-proline + 33 L-threonine + 5 L-tryptophan + 16 L-tyrosine + 37 L-leucine + 29 L-lysine + 12 L-phenylalanine + 33 L-valine  (cytoplasm)
   Genes: Proteasome

14566. degradation of YHR024C Peptide (YHR024C_subunit_degradation)
   626 H2O + 626 ATP + YHR024C_subunit => 626 H+ + 626 phosphate + 35 L-glutamate + 14 L-methionine + 31 L-alanine + 20 L-glutamine + 626 ADP + 19 L-aspartate + 42 L-glycine + 19 L-arginine + 27 L-asparagine + 38 L-serine + 6 L-cysteine + 11 L-histidine + 23 L-isoleucine + 23 L-proline + 24 L-threonine + 3 L-tryptophan + 20 L-tyrosine + 52 L-leucine + 28 L-lysine + 19 L-phenylalanine + 28 L-valine  (cytoplasm)
   Genes: Proteasome

14567. degradation of YHR024C Peptide (YHR024C_subunit_degradation)
   626 H2O + 626 ATP + YHR024C_subunit => 626 H+ + 626 phosphate + 35 L-glutamate + 14 L-methionine + 31 L-alanine + 20 L-glutamine + 626 ADP + 19 L-aspartate + 42 L-glycine + 19 L-arginine + 27 L-asparagine + 38 L-serine + 6 L-cysteine + 11 L-histidine + 23 L-isoleucine + 23 L-proline + 24 L-threonine + 3 L-tryptophan + 20 L-tyrosine + 52 L-leucine + 28 L-lysine + 19 L-phenylalanine + 28 L-valine  (cytoplasm)
   Genes: Proteasome

14568. degradation of YHR024C Peptide (YHR024C_subunit_degradation)
   626 H2O + 626 ATP + YHR024C_subunit => 626 H+ + 626 phosphate + 35 L-glutamate + 14 L-methionine + 31 L-alanine + 20 L-glutamine + 626 ADP + 19 L-aspartate + 42 L-glycine + 19 L-arginine + 27 L-asparagine + 38 L-serine + 6 L-cysteine + 11 L-histidine + 23 L-isoleucine + 23 L-proline + 24 L-threonine + 3 L-tryptophan + 20 L-tyrosine + 52 L-leucine + 28 L-lysine + 19 L-phenylalanine + 28 L-valine  (cytoplasm)
   Genes: Proteasome

14569. YPL063W Misfolding (YPL063W_misfolding_cytoplasm)
   YPL063W_folding => YPL063W_misfolding  (cytoplasm)

14570. YPL063W Misfolding degradation (YPL063W_degradation_misfolding_cytoplasm)
   YPL063W_misfolding => YPL063W_subunit  (cytoplasm)

14571. YPL063W refolding (YPL063W_refolding_cytoplasm)
   YPL063W_misfolding => YPL063W_folding  (cytoplasm)

14572. biosynthesis of TIM23 Complex (TIM23_Complex_biosynthesis)
   YPL063W_folding [cytoplasm] + YIL022W_folding [cytoplasm] + YNR017W_folding [cytoplasm] + YGR033C_folding [cytoplasm] + YJL143W_folding [cytoplasm] + YLR008C_folding [cytoplasm] + YJL104W_folding [cytoplasm] + YJR045C_folding [cytoplasm] + YOR232W_folding [cytoplasm] + YLR163C_folding [cytoplasm] + YHR024C_folding [cytoplasm] => TIM23 [mitochondrion]

14573. Degradation of TIM23 (TIM23_degradation)
   TIM23 [mitochondrion] => YPL063W_subunit [cytoplasm] + YIL022W_subunit [cytoplasm] + YNR017W_subunit [cytoplasm] + YGR033C_subunit [cytoplasm] + YJL143W_subunit [cytoplasm] + YLR008C_subunit [cytoplasm] + YJL104W_subunit [cytoplasm] + YJR045C_subunit [cytoplasm] + YOR232W_subunit [cytoplasm] + YLR163C_subunit [cytoplasm] + YHR024C_subunit [cytoplasm]

14574. YPL063W Misfolding degradation (YPL063W_degradation_misfolding_cytoplasm)
   YPL063W_misfolding => YPL063W_subunit  (cytoplasm)

14575. YPL063W folding (YPL063W_folding_cytoplasm)
   YPL063W_peptide => YPL063W_folding  (cytoplasm)

14576. biosynthesis of YIL022W Peptide (YIL022W_translation)
   1825 H2O + 961 ATP + 864 GTP + 8 Ala-tRNA(GCA) + 11 Ala-tRNA(GCC) + 7 Ala-tRNA(GCG) + 7 Ala-tRNA(GCU) + 13 Arg-tRNA(AGA) + 5 Arg-tRNA(CGU) + 8 Asn-tRNA(AAC) + 4 Asn-tRNA(AAU) + 8 Asp-tRNA(GAC) + 12 Asp-tRNA(GAU) + 10 Gln-tRNA(CAA) + 8 Gln-tRNA(CAG) + 22 Glu-tRNA(GAA) + 19 Glu-tRNA(GAG) + 9 Gly-tRNA(GGC) + 6 Gly-tRNA(GGG) + 9 Gly-tRNA(GGU) + 3 His-tRNA(CAC) + His-tRNA(CAU) + 5 Ile-tRNA(AUA) + 11 Ile-tRNA(AUC) + 8 Ile-tRNA(AUU) + 3 Leu-tRNA(CUA) + 5 Leu-tRNA(CUC) + 5 Leu-tRNA(CUG) + 2 Leu-tRNA(CUU) + 7 Leu-tRNA(UUA) + 6 Leu-tRNA(UUG) + 21 Lys-tRNA(AAA) + 22 Lys-tRNA(AAG) + Met1-tRNA(AUG1) + 5 Met2-tRNA(AUG) + 11 Phe-tRNA(UUC) + 8 Phe-tRNA(UUU) + 6 Pro-tRNA(CCA) + 3 Pro-tRNA(CCC) + Pro-tRNA(CCU) + 5 Ser-tRNA(AGC) + 2 Ser-tRNA(UCA) + 8 Ser-tRNA(UCC) + 4 Ser-tRNA(UCG) + 10 Ser-tRNA(UCU) + 9 Thr-tRNA(ACA) + 11 Thr-tRNA(ACC) + 4 Thr-tRNA(ACU) + 5 Trp-tRNA(UGG) + 10 Tyr-tRNA(UAC) + 3 Tyr-tRNA(UAU) + 2 Val-tRNA(GUA) + 6 Val-tRNA(GUC) + 10 Val-tRNA(GUG) + 11 Val-tRNA(GUU) + 9 Arg-tRNA(AGG) + 2 Arg-tRNA(CGC) + Cys-tRNA(UGU) + 4 Gly-tRNA(GGA) + 5 Ser-tRNA(AGU) + 7 Thr-tRNA(ACG) + 3 Arg-tRNA(CGA) => 1825 H+ + 1825 phosphate + 961 ADP + 864 GDP + 21 tRNA(AAA) + 8 tRNA(AAC) + 22 tRNA(AAG) + 4 tRNA(AAU) + 9 tRNA(ACA) + 11 tRNA(ACC) + 4 tRNA(ACU) + 13 tRNA(AGA) + 5 tRNA(AGC) + 5 tRNA(AUA) + 11 tRNA(AUC) + 5 tRNA(AUG) + tRNA(AUG1) + 8 tRNA(AUU) + 10 tRNA(CAA) + 3 tRNA(CAC) + 8 tRNA(CAG) + tRNA(CAU) + 6 tRNA(CCA) + 3 tRNA(CCC) + tRNA(CCU) + 5 tRNA(CGU) + 3 tRNA(CUA) + 5 tRNA(CUC) + 5 tRNA(CUG) + 2 tRNA(CUU) + 22 tRNA(GAA) + 8 tRNA(GAC) + 19 tRNA(GAG) + 12 tRNA(GAU) + 8 tRNA(GCA) + 11 tRNA(GCC) + 7 tRNA(GCG) + 7 tRNA(GCU) + 9 tRNA(GGC) + 6 tRNA(GGG) + 9 tRNA(GGU) + 2 tRNA(GUA) + 6 tRNA(GUC) + 10 tRNA(GUG) + 11 tRNA(GUU) + 10 tRNA(UAC) + 3 tRNA(UAU) + 2 tRNA(UCA) + 8 tRNA(UCC) + 4 tRNA(UCG) + 10 tRNA(UCU) + 5 tRNA(UGG) + 7 tRNA(UUA) + 11 tRNA(UUC) + 6 tRNA(UUG) + 8 tRNA(UUU) + 7 tRNA(ACG) + 9 tRNA(AGG) + 5 tRNA(AGU) + 2 tRNA(CGC) + 4 tRNA(GGA) + tRNA(UGU) + 3 tRNA(CGA) + YIL022W_peptide  (cytoplasm)
   Genes: Ribosome

14577. YIL022W folding (YIL022W_folding_cytoplasm)
   YIL022W_peptide => YIL022W_folding  (cytoplasm)

14578. YIL022W Misfolding (YIL022W_misfolding_cytoplasm)
   YIL022W_folding => YIL022W_misfolding  (cytoplasm)

14579. YIL022W refolding (YIL022W_refolding_cytoplasm)
   YIL022W_misfolding => YIL022W_folding  (cytoplasm)

14580. YIL022W Misfolding (YIL022W_misfolding_cytoplasm)
   YIL022W_folding => YIL022W_misfolding  (cytoplasm)

14581. YIL022W Misfolding degradation (YIL022W_degradation_misfolding_cytoplasm)
   YIL022W_misfolding => YIL022W_subunit  (cytoplasm)

14582. YIL022W refolding (YIL022W_refolding_cytoplasm)
   YIL022W_misfolding => YIL022W_folding  (cytoplasm)

14583. YIL022W Misfolding degradation (YIL022W_degradation_misfolding_cytoplasm)
   YIL022W_misfolding => YIL022W_subunit  (cytoplasm)

14584. YIL022W folding (YIL022W_folding_cytoplasm)
   YIL022W_peptide => YIL022W_folding  (cytoplasm)

14585. biosynthesis of YNR017W Peptide (YNR017W_translation)
   1149 H2O + 703 ATP + 446 GTP + 2 Ala-tRNA(GCA) + 5 Ala-tRNA(GCC) + 5 Ala-tRNA(GCG) + 6 Ala-tRNA(GCU) + 3 Arg-tRNA(AGA) + Arg-tRNA(CGU) + 3 Asn-tRNA(AAC) + 9 Asn-tRNA(AAU) + 4 Asp-tRNA(GAC) + 7 Asp-tRNA(GAU) + 3 Gln-tRNA(CAA) + 4 Gln-tRNA(CAG) + 6 Glu-tRNA(GAA) + 2 Glu-tRNA(GAG) + 7 Gly-tRNA(GGC) + 4 Gly-tRNA(GGG) + 15 Gly-tRNA(GGU) + His-tRNA(CAC) + 3 His-tRNA(CAU) + 3 Ile-tRNA(AUA) + 5 Ile-tRNA(AUC) + 4 Ile-tRNA(AUU) + 6 Leu-tRNA(CUA) + 2 Leu-tRNA(CUC) + 7 Leu-tRNA(CUG) + 3 Leu-tRNA(CUU) + 4 Leu-tRNA(UUA) + 7 Leu-tRNA(UUG) + 6 Lys-tRNA(AAA) + 8 Lys-tRNA(AAG) + Met1-tRNA(AUG1) + 5 Met2-tRNA(AUG) + 3 Phe-tRNA(UUC) + 2 Phe-tRNA(UUU) + Pro-tRNA(CCA) + 4 Pro-tRNA(CCC) + 5 Pro-tRNA(CCU) + Ser-tRNA(AGC) + 3 Ser-tRNA(UCA) + 4 Ser-tRNA(UCC) + 4 Ser-tRNA(UCG) + 3 Ser-tRNA(UCU) + 3 Thr-tRNA(ACA) + 7 Thr-tRNA(ACC) + Thr-tRNA(ACU) + 3 Trp-tRNA(UGG) + 3 Tyr-tRNA(UAC) + 2 Tyr-tRNA(UAU) + 5 Val-tRNA(GUC) + 3 Val-tRNA(GUG) + Arg-tRNA(AGG) + Cys-tRNA(UGC) + 2 Cys-tRNA(UGU) + 5 Gly-tRNA(GGA) + Pro-tRNA(CCG) + 3 Ser-tRNA(AGU) + Thr-tRNA(ACG) => 1149 H+ + 1149 phosphate + 703 ADP + 446 GDP + 6 tRNA(AAA) + 3 tRNA(AAC) + 8 tRNA(AAG) + 9 tRNA(AAU) + 3 tRNA(ACA) + 7 tRNA(ACC) + tRNA(ACU) + 3 tRNA(AGA) + tRNA(AGC) + 3 tRNA(AUA) + 5 tRNA(AUC) + 5 tRNA(AUG) + tRNA(AUG1) + 4 tRNA(AUU) + 3 tRNA(CAA) + tRNA(CAC) + 4 tRNA(CAG) + 3 tRNA(CAU) + tRNA(CCA) + 4 tRNA(CCC) + 5 tRNA(CCU) + tRNA(CGU) + 6 tRNA(CUA) + 2 tRNA(CUC) + 7 tRNA(CUG) + 3 tRNA(CUU) + 6 tRNA(GAA) + 4 tRNA(GAC) + 2 tRNA(GAG) + 7 tRNA(GAU) + 2 tRNA(GCA) + 5 tRNA(GCC) + 5 tRNA(GCG) + 6 tRNA(GCU) + 7 tRNA(GGC) + 4 tRNA(GGG) + 15 tRNA(GGU) + 5 tRNA(GUC) + 3 tRNA(GUG) + 3 tRNA(UAC) + 2 tRNA(UAU) + 3 tRNA(UCA) + 4 tRNA(UCC) + 4 tRNA(UCG) + 3 tRNA(UCU) + 3 tRNA(UGG) + 4 tRNA(UUA) + 3 tRNA(UUC) + 7 tRNA(UUG) + 2 tRNA(UUU) + tRNA(ACG) + tRNA(AGG) + 3 tRNA(AGU) + tRNA(CCG) + 5 tRNA(GGA) + tRNA(UGC) + 2 tRNA(UGU) + YNR017W_peptide  (cytoplasm)
   Genes: Ribosome

14586. YNR017W folding (YNR017W_folding_cytoplasm)
   YNR017W_peptide => YNR017W_folding  (cytoplasm)

14587. YNR017W Misfolding (YNR017W_misfolding_cytoplasm)
   YNR017W_folding => YNR017W_misfolding  (cytoplasm)

14588. YNR017W refolding (YNR017W_refolding_cytoplasm)
   YNR017W_misfolding => YNR017W_folding  (cytoplasm)

14589. YNR017W Misfolding (YNR017W_misfolding_cytoplasm)
   YNR017W_folding => YNR017W_misfolding  (cytoplasm)

14590. YNR017W Misfolding degradation (YNR017W_degradation_misfolding_cytoplasm)
   YNR017W_misfolding => YNR017W_subunit  (cytoplasm)

14591. YNR017W refolding (YNR017W_refolding_cytoplasm)
   YNR017W_misfolding => YNR017W_folding  (cytoplasm)

14592. YNR017W Misfolding degradation (YNR017W_degradation_misfolding_cytoplasm)
   YNR017W_misfolding => YNR017W_subunit  (cytoplasm)

14593. YNR017W folding (YNR017W_folding_cytoplasm)
   YNR017W_peptide => YNR017W_folding  (cytoplasm)